Exchange in an organism or community that the file does not name
Subsystem of pcyn (Chenmengpin/computational-biology), a genome-scale metabolic model of an organism or community that the file does not name. It holds 134 reactions and 1 gene.

- phosphatidylcholine(plasmodium,C16:0,C16:0) [cytosol] <-> phosphatidylcholine(plasmodium,C16:0,C16:0) [Golgi apparatus]. pcholpf160160tg, no gene assigned.
- phosphatidylcholine(plasmodium,C16:0,C18:1) [cytosol] <-> phosphatidylcholine(plasmodium,C16:0,C18:1) [Golgi apparatus]. pcholpf160181tg, no gene assigned.
- phosphatidylcholine(plasmodium,C16:0,C18:2) [cytosol] <-> phosphatidylcholine(plasmodium,C16:0,C18:2) [Golgi apparatus]. pcholpf160182tg, no gene assigned.
- phosphatidylcholine(plasmodium,C18:1,C18:1) [cytosol] <-> phosphatidylcholine(plasmodium,C18:1,C18:1) [Golgi apparatus]. pcholpf181181tg, no gene assigned.
- phosphatidylcholine(plasmodium,C18:1,C18:2) [cytosol] <-> phosphatidylcholine(plasmodium,C18:1,C18:2) [Golgi apparatus]. pcholpf181182tg, no gene assigned.
- phosphatidylcholine(plasmodium,C18:2,C18:2) [cytosol] <-> phosphatidylcholine(plasmodium,C18:2,C18:2) [Golgi apparatus]. pcholpf182182tg, no gene assigned.
- diacylglycerol(plasmodium,C16:0,C18:0) [cytosol] <-> diacylglycerol(plasmodium,C16:0,C18:0) [Golgi apparatus]. dagpf160180tg, no gene assigned.
- diacylglycerol(plasmodium,C16:0,C20:4) [cytosol] <-> diacylglycerol(plasmodium,C16:0,C20:4) [Golgi apparatus]. dagpf160204tg, no gene assigned.
- diacylglycerol(plasmodium,C18:0,C16:0) [cytosol] <-> diacylglycerol(plasmodium,C18:0,C16:0) [Golgi apparatus]. dagpf180160tg, no gene assigned.
- diacylglycerol(plasmodium,C18:0,C18:0) [cytosol] <-> diacylglycerol(plasmodium,C18:0,C18:0) [Golgi apparatus]. dagpf180180tg, no gene assigned.
- diacylglycerol(plasmodium,C18:0,C18:1) [cytosol] <-> diacylglycerol(plasmodium,C18:0,C18:1) [Golgi apparatus]. dagpf180181tg, no gene assigned.
- diacylglycerol(plasmodium,C18:0,C18:2) [cytosol] <-> diacylglycerol(plasmodium,C18:0,C18:2) [Golgi apparatus]. dagpf180182tg, no gene assigned.
- diacylglycerol(plasmodium,C18:0,C20:4) [cytosol] <-> diacylglycerol(plasmodium,C18:0,C20:4) [Golgi apparatus]. dagpf180204tg, no gene assigned.
- diacylglycerol(plasmodium,C18:1,C16:0) [cytosol] <-> diacylglycerol(plasmodium,C18:1,C16:0) [Golgi apparatus]. dagpf181160tg, no gene assigned.
- diacylglycerol(plasmodium,C18:1,C18:0) [cytosol] <-> diacylglycerol(plasmodium,C18:1,C18:0) [Golgi apparatus]. dagpf181180tg, no gene assigned.
- diacylglycerol(plasmodium,C18:1,C20:4) [cytosol] <-> diacylglycerol(plasmodium,C18:1,C20:4) [Golgi apparatus]. dagpf181204tg, no gene assigned.
- diacylglycerol(plasmodium,C18:2,C16:0) [cytosol] <-> diacylglycerol(plasmodium,C18:2,C16:0) [Golgi apparatus]. dagpf182160tg, no gene assigned.
- diacylglycerol(plasmodium,C18:2,C18:0) [cytosol] <-> diacylglycerol(plasmodium,C18:2,C18:0) [Golgi apparatus]. dagpf182180tg, no gene assigned.
- diacylglycerol(plasmodium,C18:2,C18:1) [cytosol] <-> diacylglycerol(plasmodium,C18:2,C18:1) [Golgi apparatus]. dagpf182181tg, no gene assigned.
- diacylglycerol(plasmodium,C18:2,C20:4) [cytosol] <-> diacylglycerol(plasmodium,C18:2,C20:4) [Golgi apparatus]. dagpf182204tg, no gene assigned.
- diacylglycerol(plasmodium,C20:4,C16:0) [cytosol] <-> diacylglycerol(plasmodium,C20:4,C16:0) [Golgi apparatus]. dagpf204160tg, no gene assigned.
- diacylglycerol(plasmodium,C20:4,C18:0) [cytosol] <-> diacylglycerol(plasmodium,C20:4,C18:0) [Golgi apparatus]. dagpf204180tg, no gene assigned.
- diacylglycerol(plasmodium,C20:4,C18:1) [cytosol] <-> diacylglycerol(plasmodium,C20:4,C18:1) [Golgi apparatus]. dagpf204181tg, no gene assigned.
- diacylglycerol(plasmodium,C20:4,C18:2) [cytosol] <-> diacylglycerol(plasmodium,C20:4,C18:2) [Golgi apparatus]. dagpf204182tg, no gene assigned.
- phosphatidylcholine(plasmodium,C16:0,C20:4) [cytosol] <-> phosphatidylcholine(plasmodium,C16:0,C20:4) [Golgi apparatus]. pcholpf160204tg, no gene assigned.
- diacylglycerol(plasmodium,C16:0,C18:1) [endoplasmic reticulum] <-> diacylglycerol(plasmodium,C16:0,C18:1) [cytosol]. dagpf160181r, no gene assigned.
- diacylglycerol(plasmodium,C16:0,C18:1) [cytosol] <-> diacylglycerol(plasmodium,C16:0,C18:1) [Golgi apparatus]. dagpf160181tg, no gene assigned.
- diacylglycerol(plasmodium,C16:0,C18:2) [endoplasmic reticulum] <-> diacylglycerol(plasmodium,C16:0,C18:2) [cytosol]. dagpf160182r, no gene assigned.
- diacylglycerol(plasmodium,C16:0,C18:2) [cytosol] <-> diacylglycerol(plasmodium,C16:0,C18:2) [Golgi apparatus]. dagpf160182tg, no gene assigned.
- diacylglycerol(plasmodium,C18:1,C18:1) [endoplasmic reticulum] <-> diacylglycerol(plasmodium,C18:1,C18:1) [cytosol]. dagpf181181r, no gene assigned.
- diacylglycerol(plasmodium,C18:1,C18:1) [cytosol] <-> diacylglycerol(plasmodium,C18:1,C18:1) [Golgi apparatus]. dagpf181181tg, no gene assigned.
- diacylglycerol(plasmodium,C18:1,C18:2) [endoplasmic reticulum] <-> diacylglycerol(plasmodium,C18:1,C18:2) [cytosol]. dagpf181182r, no gene assigned.
- diacylglycerol(plasmodium,C18:1,C18:2) [cytosol] <-> diacylglycerol(plasmodium,C18:1,C18:2) [Golgi apparatus]. dagpf181182tg, no gene assigned.
- diacylglycerol(plasmodium,C18:2,C18:2) [endoplasmic reticulum] <-> diacylglycerol(plasmodium,C18:2,C18:2) [cytosol]. dagpf182182r, no gene assigned.
- diacylglycerol(plasmodium,C18:2,C18:2) [cytosol] <-> diacylglycerol(plasmodium,C18:2,C18:2) [Golgi apparatus]. dagpf182182tg, no gene assigned.
- diacylglycerol(plasmodium,C16:0,C16:0) [endoplasmic reticulum] <-> diacylglycerol(plasmodium,C16:0,C16:0) [cytosol]. dagpf160160r, no gene assigned.
- diacylglycerol(plasmodium,C16:0,C16:0) [cytosol] <-> diacylglycerol(plasmodium,C16:0,C16:0) [Golgi apparatus]. dagpf160160tg, no gene assigned.
- phosphatidylcholine(plasmodium,C16:0,C18:0) [cytosol] <-> phosphatidylcholine(plasmodium,C16:0,C18:0) [Golgi apparatus]. pcholpf160160tg, no gene assigned.
- N-Formyl-L-methionine + H2O -> Formate + L-Methionine in the cytosol. Formylmethioninedeformylase3.5.1.31, encoded by PCYB_071570.
- N Acetyl D glucosamine + ATP -> N-Acetyl-D-glucosamine6-phosphate + ADP + H+ in the cytosol. N-acetylglucosaminekinase (EC 2.7.1.59), no gene assigned.
- N Acetyl D glucosamine [cytosol] <-> N Acetyl D glucosamine [extracellular space]. N-Acetyl-D-glucosaminetransport(viadiffusion), no gene assigned.
- diacylglycerol(plasmodium,C20:4,C20:4) [cytosol] <-> diacylglycerol(plasmodium,C20:4,C20:4) [Golgi apparatus]. dagpf204204tg, no gene assigned.
Boundary reactions, extracellular space, both ways: 4-Aminobenzoate; 4-Amino-5-hydroxymethyl-2-methylpyrimidine; 5-Formyltetrahydrofolate; Hemoglobin; Acetate; Adenine; Adenosine; ADP; L-Alanine; AMP; arachidonicacid; L-Arginine; L-Asparagine; L-Aspartate; ATP; Calcium; Choline; Chloride; CO2; Co2+; Cytosine; Cu+; Cu2+; L-Cysteine; Dihydroxyacetone; Dihydropteroate; Fe2+; Folate; Formate; D-Fructose; D-Glucose; L-Glutamine; L-Glutamate; Glycine; Glycerol; Guanosine; Oxidizedglutathione; Reducedglutathione; Guanine; H+; H2O; Bicarbonate; Hexadecanoate(n-C16:0); L-Histidine; Hypoxanthine; L-Isoleucine; Inosine; potassium; D-Lactate; L-Lactate; L-Leucine; Lipoate; linoleicacid(allcisC18:2)n-6; L-Lysine; D-Mannose; L-Methionine; magnesium; Methylglyoxal; Sodium; Nicotinate; Nicotinamide; Ammonium; nickel; O2; octadecanoate(n-C18:0); octadecenoate(n-C18:1); L-Phenylalanine; Phosphate; (R)-Pantothenate; L-Proline; Pyruvate; Riboflavin; L-Serine; Thiamin; L-Threonine; Thymine; Thymidine; L-Tryptophan; tetradecanoate(n-C14:0); L-Tyrosine; Uracil; Uridine; L-Valine; LignocericacidortetracosanoicacidC24:0; L-pipecolicacid; 4-pyridoxicacid; 4 Hydroxy benzyl alcohol; Putrescine; Spermidine; Ornithine; cholesterol; N Acetyl D glucosamine.